Biotin metabolism in Vibrio anguillarum (strain ATCC 68554 / 775)
Subsystem of Path2Models BMID000000141941, a genome-scale metabolic model of Vibrio anguillarum (strain ATCC 68554 / 775). It holds 15 reactions and 14 genes.
The model assigns no subsystems; reactions are grouped by the KEGG pathway of their KEGG reaction, so a group may be only a fragment of its pathway. Arrows are two-way because the pipeline did not curate directions.

1. Biotinyl-5'-AMP:apo-[carboxylase] ligase (AMP-forming), EC 6.3.4.10, 6.3.4.11, 6.3.4.15, 6.3.4.9
   H(+) + AMP + Holo-[carboxylase] ⇌ biotinyl-5'-AMP + Apo-[carboxylase]  (intracellular)
   Genes: VAA_00048

2. biotin:CoA ligase (AMP-forming), EC 6.2.1.11, 6.3.4.10, 6.3.4.11, 6.3.4.15, 6.3.4.9
   H(+) + ATP + biotin ⇌ diphosphate(3-) + biotinyl-5'-AMP  (intracellular)
   Genes: VAA_00048

3. 7,8-Diaminononanoate:carbon-dioxide cyclo-ligase, EC 6.3.3.3
   3 H(+) + dethiobiotin(1-) + ADP + phosphate ⇌ 7,8-diaminononanoate cation + CO(2) + ATP  (intracellular)
   Genes: VAA_03226

4. 6-Carboxyhexanoyl-CoA:L-alanine C-carboxyhexanoyltransferase (decarboxylating), EC 2.3.1.47
   H(+) + L-alanine zwitterion + pimeloyl-CoA(5-) ⇌ 8-amino-7-oxononanoic acid zwitterion + CoA + CO(2)  (intracellular)
   Genes: VAA_03229

5. S-Adenosyl-L-methionine:8-amino-7-oxononanoate aminotransferase, EC 2.6.1.62
   8-amino-7-oxononanoic acid zwitterion + S-adenosyl-L-methionine ⇌ 7,8-diaminononanoate cation + S-adenosyl-4-methylthio-2-oxobutanoate  (intracellular)
   Genes: VAA_03231

6. RXN-11484.c, EC 2.3.1.47
   8-amino-7-oxononanoic acid zwitterion + CO(2) + holo-[acyl-carrier protein] ⇌ Pimelyl-[acyl-carrier protein] + L-alanine zwitterion  (intracellular)
   Genes: VAA_03229

7. pimelyl-[acyl-carrier protein] methyl ester hydrolase, EC 3.1.1.85
   Pimelyl-[acyl-carrier protein] + methanol ⇌ Pimelyl-[acyl-carrier protein] methyl ester + H2O  (intracellular)
   Genes: VAA_00638

8. glutaryl-[acp]-methyl-ester:malonyl-[acyl-carrier protein] C-acyltransferase (decarboxylating), EC 2.3.1.179, 2.3.1.41
   CO(2) + holo-[acyl-carrier protein] + 3-Ketopimeloyl-[acp] methyl ester ⇌ carboxyacetyl-[acyl-carrier protein] + Glutaryl-[acp] methyl ester  (intracellular)
   Genes: VAA_03270 or VAA_03432 or VAA_03273 or VAA_03341

9. S-adenosyl-L-methionine:malonyl-CoA O-methyltransferase, EC 2.1.1.197
   H(+) + S-adenosyl-L-homocysteine + Malonyl-[acp] methyl ester ⇌ S-adenosyl-L-methionine + carboxyacetyl-[acyl-carrier protein]  (intracellular)
   Genes: VAA_03227

10. dethiobiotin:sulfur sulfurtransferase, EC 2.8.1.6
   2 H(+) + dethiobiotin(1-) + 2 S-adenosyl-L-methionine + 2 e(-) + a sulfur acceptor ⇌ biotin + 2 5'-deoxyadenosine + 2 L-methionine zwitterion  (intracellular)
   Genes: VAA_03230

11. malonyl-[acyl-carrier protein]-methyl-ester:malonyl-[acyl-carrier protein] C-acyltransferase, EC 2.3.1.179, 2.3.1.41
   CO(2) + holo-[acyl-carrier protein] + 3-Ketoglutaryl-[acp] methyl ester ⇌ carboxyacetyl-[acyl-carrier protein] + Malonyl-[acp] methyl ester  (intracellular)
   Genes: VAA_03270 or VAA_03432 or VAA_03273 or VAA_03341

12. 3-hydroxyglutaryl-[acp]-methyl-ester:NADP+ oxidoreductase, EC 1.1.1.100
   H(+) + NADPH + 3-Ketoglutaryl-[acp] methyl ester ⇌ NADP(+) + 3-Hydroxyglutaryl-[acp] methyl ester  (intracellular)
   Genes: VAA_03272 or VAA_03343

13. 3-hydroxyglutaryl-[acp]-methyl-ester hydro-lyase, EC 4.2.1.59
   H2O + Enoylglutaryl-[acp] methyl ester ⇌ 3-Hydroxyglutaryl-[acp] methyl ester  (intracellular)
   Genes: VAA_03566

14. 3-hydroxypimeloyl-[acp]-methyl-ester:NADP+ oxidoreductase, EC 1.1.1.100
   H(+) + NADPH + 3-Ketopimeloyl-[acp] methyl ester ⇌ NADP(+) + 3-Hydroxypimeloyl-[acp] methyl ester  (intracellular)
   Genes: VAA_03272 or VAA_03343

15. 3-hydroxypimeloyl-[acp]-methyl-ester hydro-lyase, EC 4.2.1.59
   H2O + Enoylpimeloyl-[acp] methyl ester ⇌ 3-Hydroxypimeloyl-[acp] methyl ester  (intracellular)
   Genes: VAA_03566

Genes: VAA_00048, VAA_03230, VAA_03226, VAA_03231, VAA_03229, VAA_00638, VAA_03227, VAA_03272, VAA_03343, VAA_03566, VAA_03270, VAA_03432, VAA_03273, VAA_03341